One subsystem of SRR9205748.asm1 (Gibbons-Lab/2021_microbiome_course_data), a genome-scale metabolic model of an organism or community that the file does not name: 226 reactions and 84 genes (part 1 of 2).
The model file names no subsystems; reactions are grouped by the subsystem or pathway that their identifiers have in BiGG, VMH, KEGG or MetaCyc, so a group may be only a fragment of its pathway.

- 1,2-Diacyl-sn-glycerol (didodecanoyl, n-C12:0) [periplasm] → 1,2-Diacyl-sn-glycerol (didodecanoyl, n-C12:0) [cytosol]. 1,2 diacylglycerol transport via flipping (periplasm to cytoplasm, n-C12:0), no gene assigned.
- 1,2-Diacyl-sn-glycerol (ditetradecanoyl, n-C14:0) [periplasm] → 1,2-Diacyl-sn-glycerol (ditetradecanoyl, n-C14:0) [cytosol]. 1,2 diacylglycerol transport via flipping (periplasm to cytoplasm, n-C14:0), no gene assigned.
- 1,2-Diacyl-sn-glycerol (ditetradec-7-enoyl, n-C14:1) [periplasm] → 1,2-Diacyl-sn-glycerol (ditetradec-7-enoyl, n-C14:1) [cytosol]. 1,2 diacylglycerol transport via flipping (periplasm to cytoplasm, n-C14:1), no gene assigned.
- 1,2-Diacyl-sn-glycerol (dihexadecanoyl, n-C16:0) [periplasm] → 1,2-Diacyl-sn-glycerol (dihexadecanoyl, n-C16:0) [cytosol]. 1,2 diacylglycerol transport via flipping (periplasm to cytoplasm, n-C16:0), no gene assigned.
- 1,2-Diacyl-sn-glycerol (dihexadec-9-enoyl, n-C16:1) [periplasm] → 1,2-Diacyl-sn-glycerol (dihexadec-9-enoyl, n-C16:1) [cytosol]. 1,2 diacylglycerol transport via flipping (periplasm to cytoplasm, n-C16:1), no gene assigned.
- 1,2-Diacyl-sn-glycerol (dioctadecanoyl, n-C18:0) [periplasm] → 1,2-Diacyl-sn-glycerol (dioctadecanoyl, n-C18:0) [cytosol]. 1,2 diacylglycerol transport via flipping (periplasm to cytoplasm, n-C18:0), no gene assigned.
- 1,2-Diacyl-sn-glycerol (dioctadec-11-enoyl, n-C18:1) [periplasm] → 1,2-Diacyl-sn-glycerol (dioctadec-11-enoyl, n-C18:1) [cytosol]. 1,2 diacylglycerol transport via flipping (periplasm to cytoplasm, n-C18:1), no gene assigned.
- (R)-Propane-1,2-diol [periplasm] ⇌ (R)-Propane-1,2-diol [cytosol]. (R)-Propane-1,2-diol facilitated transport (periplasm), encoded by k141_52_58.
- (S)-Propane-1,2-diol [periplasm] ⇌ (S)-Propane-1,2-diol [cytosol]. (S)-Propane-1,2-diol facilitated transport (periplasm), encoded by k141_52_58.
- 1,4-alpha-D-glucan [periplasm] + ATP [cytosol] + H2O [cytosol] → 1,4-alpha-D-glucan [cytosol] + ADP [cytosol] + H+ [cytosol] + Phosphate [cytosol]. 1,4-alpha-D-glucan transport via ABC system (periplasm), encoded by k141_64_466 or k141_65_159.
- 2,5-diketo-D-gluconate [periplasm] + H+ [periplasm] → 2,5-diketo-D-gluconate [cytosol] + H+ [cytosol]. 2 5 diketo D gluconate transport via proton symport  reversible  periplasm, no gene assigned.
- 2-Acyl-sn-glycero-3-phosphoethanolamine (n-C12:0) [periplasm] → 2-Acyl-sn-glycero-3-phosphoethanolamine (n-C12:0) [cytosol]. 2-Acyl-sn-glycero-3-phosphoethanolamine (n-C12:0) transporter via facilitated diffusion (periplasm), no gene assigned.
- 2-Acyl-sn-glycero-3-phosphoethanolamine (n-C14:0) [periplasm] → 2-Acyl-sn-glycero-3-phosphoethanolamine (n-C14:0) [cytosol]. 2-Acyl-sn-glycero-3-phosphoethanolamine (n-C14:0) transporter via facilitated diffusion (periplasm), no gene assigned.
- 2-Acyl-sn-glycero-3-phosphoethanolamine (n-C14:1) [periplasm] → 2-Acyl-sn-glycero-3-phosphoethanolamine (n-C14:1) [cytosol]. 2-Acyl-sn-glycero-3-phosphoethanolamine (n-C14:1) transporter via facilitated diffusion (periplasm), no gene assigned.
- 2-Acyl-sn-glycero-3-phosphoethanolamine (n-C16:1) [periplasm] → 2-Acyl-sn-glycero-3-phosphoethanolamine (n-C16:1) [cytosol]. 2-Acyl-sn-glycero-3-phosphoethanolamine (n-C16:1) transporter via facilitated diffusion (periplasm), no gene assigned.
- 2-Acyl-sn-glycero-3-phosphoethanolamine (n-C18:0) [periplasm] → 2-Acyl-sn-glycero-3-phosphoethanolamine (n-C18:0) [cytosol]. 2-Acyl-sn-glycero-3-phosphoethanolamine (n-C18:0) transporter via facilitated diffusion (periplasm), no gene assigned.
- 2-Acyl-sn-glycero-3-phosphoethanolamine (n-C18:1) [periplasm] → 2-Acyl-sn-glycero-3-phosphoethanolamine (n-C18:1) [cytosol]. 2-Acyl-sn-glycero-3-phosphoethanolamine (n-C18:1) transporter via facilitated diffusion (periplasm), no gene assigned.
- 2-Acyl-sn-glycero-3-phosphoglycerol (n-C12:0) [periplasm] → 2-Acyl-sn-glycero-3-phosphoglycerol (n-C12:0) [cytosol]. 2-Acyl-sn-glycero-3-phosphoglycerol (n-C12:0) transporter via facilitated diffusion (periplasm), no gene assigned.
- 2-Acyl-sn-glycero-3-phosphoglycerol (n-C14:1) [periplasm] → 2-Acyl-sn-glycero-3-phosphoglycerol (n-C14:1) [cytosol]. 2-Acyl-sn-glycero-3-phosphoglycerol (n-C14:1) transporter via facilitated diffusion (periplasm), no gene assigned.
- 2-Acyl-sn-glycero-3-phosphoglycerol (n-C16:0) [periplasm] → 2-Acyl-sn-glycero-3-phosphoglycerol (n-C16:0) [cytosol]. 2-Acyl-sn-glycero-3-phosphoglycerol (n-C16:0) transporter via facilitated diffusion (periplasm), no gene assigned.
- 2-Acyl-sn-glycero-3-phosphoglycerol (n-C16:1) [periplasm] → 2-Acyl-sn-glycero-3-phosphoglycerol (n-C16:1) [cytosol]. 2-Acyl-sn-glycero-3-phosphoglycerol (n-C16:1) transporter via facilitated diffusion (periplasm), no gene assigned.
- 2-Acyl-sn-glycero-3-phosphoglycerol (n-C18:1) [periplasm] → 2-Acyl-sn-glycero-3-phosphoglycerol (n-C18:1) [cytosol]. 2-Acyl-sn-glycero-3-phosphoglycerol (n-C18:1) transporter via facilitated diffusion (periplasm), no gene assigned.
- 2-Dehydro-D-gluconate [periplasm] + H+ [periplasm] → 2-Dehydro-D-gluconate [cytosol] + H+ [cytosol]. 2 ketogluconate transporter, no gene assigned.
- 4 Oxopentanoate [periplasm] + Sodium [periplasm] → 4 Oxopentanoate [cytosol] + Sodium [cytosol]. 4 Oxopentanoate transport via Na symport, no gene assigned.
- Acetaldehyde [periplasm] ⇌ Acetaldehyde [cytosol]. Acetaldehyde reversible transport (periplasm), spontaneous (no gene).
- N-Acetyl-D-glucosamine [periplasm] + Phosphoenolpyruvate [cytosol] → N-Acetyl-D-glucosamine 6-phosphate [cytosol] + Pyruvate [cytosol]. N-Acetyl-D-glucosamine transport via PEP:Pyr PTS  (periplasm), encoded by k141_57_255.
- Adenine [periplasm] + H+ [periplasm] → Adenine [cytosol] + H+ [cytosol]. Adenine transport via proton symport (reversible) (periplasm), encoded by k141_70_36.
- Adenosine [periplasm] + H+ [periplasm] → Adenosine [cytosol] + H+ [cytosol]. Adenosine transport in via proton symport (periplasm), encoded by k141_80_7.
- 2-Aminoethylphosphonate [periplasm] + ATP [cytosol] + H2O [cytosol] → 2-Aminoethylphosphonate [cytosol] + ADP [cytosol] + H+ [cytosol] + Phosphate [cytosol]. AEP transport via ABC system periplasm, encoded by k141_102_20.
- D-Alanyl-D-alanine [periplasm] + ATP [cytosol] + H2O [cytosol] → ADP [cytosol] + D-Alanyl-D-alanine [cytosol] + H+ [cytosol] + Phosphate [cytosol]. D-alanyl-D-alanine (DalaDala) transport via ABC system (periplasm), encoded by k141_102_20.
- L-Alanine [periplasm] + ATP [cytosol] + H2O [cytosol] → ADP [cytosol] + L-Alanine [cytosol] + H+ [cytosol] + Phosphate [cytosol]. L-alanine transport via ABC system (periplasm), encoded by k141_44_6 or k141_5_136 or (k141_44_6 and k141_57_158).
- L-Alanine [periplasm] + H+ [periplasm] → L-Alanine [cytosol] + H+ [cytosol]. L-alanine transport in via proton symport (periplasm), encoded by k141_75_60.
- L-Alanine [periplasm] + Sodium [periplasm] → L-Alanine [cytosol] + Sodium [cytosol]. L-alanine transport in via sodium symport (periplasm), encoded by k141_70_39.
- Ampicillin [periplasm] → Ampicillin [cytosol]. Ampicilin transport  periplasm, no gene assigned.
- L-Arginine [periplasm] + ATP [cytosol] + H2O [cytosol] → ADP [cytosol] + L-Arginine [cytosol] + H+ [cytosol] + Phosphate [cytosol]. L-arginine transport via ABC system (periplasm) (EC 3.6.3.21), encoded by k141_65_145 or k141_84_63.
- L-Aspartate [periplasm] + ATP [cytosol] + H2O [cytosol] → ADP [cytosol] + L-Aspartate [cytosol] + H+ [cytosol] + Phosphate [cytosol]. L-aspartate transport via ABC system (periplasm) (EC 3.6.3.21), encoded by k141_44_8 or k141_65_21 or k141_84_63.
- L-Aspartate [periplasm] ⇌ L-Aspartate [cytosol]. L-aspartate uptake via facillitated diffusion, encoded by k141_53_110.
- L-Aspartate [periplasm] + Succinate [cytosol] ⇌ L-Aspartate [cytosol] + Succinate [periplasm]. Succinate:aspartate antiporter (periplasm), encoded by k141_2_379.
- Succinate [periplasm] ⇌ Succinate [cytosol]. Succinate transport via diffusion in (periplasm), encoded by k141_53_110.
- Fumarate [periplasm] + Succinate [cytosol] ⇌ Fumarate [cytosol] + Succinate [periplasm]. Succinate:fumarate antiporter (periplasm), encoded by k141_2_379.
- Fumarate [periplasm] ⇌ Fumarate [cytosol]. Fumarate transport via diffusion in (periplasm), encoded by k141_53_110.
- 3 H+ [periplasm] + Succinate [periplasm] → 3 H+ [cytosol] + Succinate [cytosol]. Succintate transport via proton symport (3 H) (periplasm), encoded by k141_2_379.
- L-Malate [periplasm] + Succinate [cytosol] ⇌ L-Malate [cytosol] + Succinate [periplasm]. Succinate:malate antiporter (periplasm), encoded by k141_2_379.
- Succinate [cytosol] + D-tartrate [periplasm] ⇌ Succinate [periplasm] + D-tartrate [cytosol]. Succinate:D-tartrate antiporter (periplasm), encoded by k141_2_379.
- D-tartrate [periplasm] ⇌ D-tartrate [cytosol]. D Tartrate facilitated transport periplasm, encoded by k141_57_93.
- L-Aspartate [periplasm] + 3 H+ [periplasm] → L-Aspartate [cytosol] + 3 H+ [cytosol]. L-asparate transport via proton symport (3 H) (periplasm), encoded by k141_2_379.
- L-Aspartate [periplasm] + H+ [periplasm] → L-Aspartate [cytosol] + H+ [cytosol]. L-aspartate transport in via proton symport (periplasm), encoded by k141_81_22.
- ATP [cytosol] + H2O [cytosol] + Bicarbonate [periplasm] → ADP [cytosol] + H+ [cytosol] + Bicarbonate [cytosol] + Phosphate [cytosol]. Bicarbonate transport via ABC system (periplasm), encoded by k141_50_1.
- ATP [cytosol] + Calcium [periplasm] + H2O [cytosol] → ADP [cytosol] + Calcium [cytosol] + H+ [cytosol] + Phosphate [cytosol]. Calcium transport via ABC system (periplasm) (EC 3.6.3.8), encoded by k141_68_73 or k141_84_93.
- ATP [cytosol] + Cys Gly [periplasm] + H2O [cytosol] → ADP [cytosol] + Cys Gly [cytosol] + H+ [cytosol] + Phosphate [cytosol]. L-Cysteinylglycine (Cys-Gly) transport via ABC system (periplasm), encoded by k141_102_20.
- ATP [cytosol] + Choline [periplasm] + H2O [cytosol] → ADP [cytosol] + Choline [cytosol] + H+ [cytosol] + Phosphate [cytosol]. Choline transport via ABC system (periplasm), encoded by k141_40_85 or (k141_40_85 and k141_40_86).
- Chloramphenicol [periplasm] → Chloramphenicol [cytosol]. Chloramphenicol transport via diffusion  periplasm to cytosol, no gene assigned.
- CO2 [periplasm] ⇌ CO2 [cytosol]. CO2 transporter via diffusion (periplasm), spontaneous (no gene).
- ATP [cytosol] + L-Carnitine [periplasm] + H2O [cytosol] → ADP [cytosol] + L-Carnitine [cytosol] + H+ [cytosol] + Phosphate [cytosol]. L-carnitine transport via ABC system (periplasm), encoded by k141_40_85 or (k141_40_85 and k141_40_86).
- ATP [cytosol] + Crotonobetaine [periplasm] + H2O [cytosol] → ADP [cytosol] + Crotonobetaine [cytosol] + H+ [cytosol] + Phosphate [cytosol]. Crotonobetaine transport via ABC system (periplasm), encoded by k141_40_85 and k141_40_86.
- Crotonobetaine [periplasm] + H+ [periplasm] ⇌ Crotonobetaine [cytosol] + H+ [cytosol]. Cronobetaine outward transport (H+ antiport), no gene assigned.
- ATP [cytosol] + Copper [periplasm] + H2O [cytosol] → ADP [cytosol] + Copper [cytosol] + H+ [cytosol] + Phosphate [cytosol]. Copper transport via ABC system (periplasm) (EC 3.6.3.4), encoded by k141_53_24 or k141_81_106.
- Cytidine [periplasm] + H+ [periplasm] → Cytidine [cytosol] + H+ [cytosol]. Cytidine transport in via proton symport (periplasm), encoded by k141_80_7.
- Carbon monoxide [periplasm] ⇌ Carbon monoxide [cytosol]. Co transport via diffusion (periplasm to cytosol), spontaneous (no gene).
- Deoxyadenosine [periplasm] + H+ [periplasm] → Deoxyadenosine [cytosol] + H+ [cytosol]. Deoxyadenosine transport in via proton symport (periplasm), encoded by k141_80_7.
- D-Alanine [periplasm] + ATP [cytosol] + H2O [cytosol] → ADP [cytosol] + D-Alanine [cytosol] + H+ [cytosol] + Phosphate [cytosol]. D-alanine transport via ABC peptide transporter, encoded by k141_110_82.
- Deoxycytidine [periplasm] + H+ [periplasm] → Deoxycytidine [cytosol] + H+ [cytosol]. Deoxycytidine transport in via proton symport (periplasm), encoded by k141_80_7.
- Deoxyguanosine [periplasm] + H+ [periplasm] → Deoxyguanosine [cytosol] + H+ [cytosol]. Deoxyguanosine transport in via proton symport (periplasm), encoded by k141_80_7.
- Deoxyinosine [periplasm] + H+ [periplasm] → Deoxyinosine [cytosol] + H+ [cytosol]. Deoxyinosine transport in via proton symport (periplasm), encoded by k141_80_7.
- Deoxyribose [periplasm] + H+ [periplasm] → Deoxyribose [cytosol] + H+ [cytosol]. Deoxy D ribose transport via proton symport periplasm, encoded by k141_57_18.
- Deoxyuridine [periplasm] + H+ [periplasm] → Deoxyuridine [cytosol] + H+ [cytosol]. Deoxyuridine transport in via proton symport (periplasm), encoded by k141_80_7.
- 1-deoxy-D-xylulose [periplasm] + H+ [periplasm] → 1-deoxy-D-xylulose [cytosol] + H+ [cytosol]. 1-deoxy-d-xyluose transport, no gene assigned.
- H+ [periplasm] + D-Lactate [periplasm] → H+ [cytosol] + D-Lactate [cytosol]. D-lactate transport via proton symport (periplasm), encoded by k141_65_108.
- Ethanol [periplasm] ⇌ Ethanol [cytosol]. Ethanol reversible transport via diffusion (periplasm), spontaneous (no gene).
- ATP [cytosol] + Butyrate (n-C4:0) [periplasm] + CoA [cytosol] + H+ [periplasm] → AMP [cytosol] + Butanoyl-CoA [cytosol] + H+ [cytosol] + Diphosphate [cytosol]. Fatty-acid--CoA ligase (butanoate transport via vectoral Co-A coupling), encoded by k141_52_41.
- 3-Methylbutanoic acid [periplasm] + ATP [cytosol] + CoA [cytosol] + H+ [periplasm] → AMP [cytosol] + H+ [cytosol] + Isovaleryl-CoA [cytosol] + Diphosphate [cytosol]. Fatty-acid--CoA ligase (isovalerate transport via vectoral Co-A coupling), encoded by k141_52_41.
- ATP [cytosol] + CoA [cytosol] + H+ [periplasm] + Pentanoate [periplasm] → AMP [cytosol] + H+ [cytosol] + Diphosphate [cytosol] + Pentanoyl-CoA [cytosol]. Fatty-acid--CoA ligase (pentanoate / valerate transport via vectoral Co-A coupling), encoded by k141_2_334 or k141_52_41 or k141_64_407.
- Formaldehyde [periplasm] ⇌ Formaldehyde [cytosol]. Formaldehyde transport via diffusion (periplasm), spontaneous (no gene).
- Iron (Fe3+) [periplasm] + GTP [cytosol] + H2O [cytosol] → Iron (Fe3+) [cytosol] + GDP [cytosol] + H+ [cytosol] + Phosphate [cytosol]. Iron (III) transport via ABC system (GTP) (periplasm), encoded by k141_110_149.
- ATP [cytosol] + Enterochelin [cytosol] + H2O [cytosol] → ADP [cytosol] + Enterochelin [periplasm] + H+ [cytosol] + Phosphate [cytosol]. Enterochelin transport2 via ABC system periplasm, encoded by k141_64_45.
- D-Fructose [periplasm] + Phosphoenolpyruvate [cytosol] → D-Fructose 6-phosphate [cytosol] + Pyruvate [cytosol]. Fructose transport via PEP:Pyr PTS (f6p generating) (periplasm), encoded by k141_57_255.
- D-Fructose [periplasm] + Phosphoenolpyruvate [cytosol] → D-Fructose 1-phosphate [cytosol] + Pyruvate [cytosol]. D-fructose transport via PEP:Pyr PTS (periplasm), encoded by k141_57_255.
- L-Fucose [periplasm] + H+ [periplasm] → L-Fucose [cytosol] + H+ [cytosol]. L-fucose transport via proton symport (periplasm), encoded by k141_64_236.
- Fumarate [periplasm] + 3 H+ [periplasm] → Fumarate [cytosol] + 3 H+ [cytosol]. Fumarate transport via proton symport (3 H) (periplasm), encoded by k141_2_379.
- D-Galactarate [periplasm] + H+ [periplasm] → D-Galactarate [cytosol] + H+ [cytosol]. D-galactarte transport via proton symport, reversible (periplasm), encoded by k141_52_69 or k141_65_138.
- ATP [cytosol] + D-Galactose [periplasm] + H2O [cytosol] → ADP [cytosol] + D-Galactose [cytosol] + H+ [cytosol] + Phosphate [cytosol]. D-galactose transport via ABC system (periplasm) (EC 3.6.3.17), encoded by k141_57_158.
- D-Galactose [periplasm] + H+ [periplasm] → D-Galactose [cytosol] + H+ [cytosol]. D-galactose transport in via proton symport (periplasm), encoded by k141_58_34 or k141_5_99.
- D-Glucuronate [periplasm] + H+ [periplasm] → D-Glucuronate [cytosol] + H+ [cytosol]. D-glucuronate transport via proton symport, reversible (periplasm), encoded by k141_44_262.
- D-Glucose [periplasm] + Phosphoenolpyruvate [cytosol] → D-Glucose 6-phosphate [cytosol] + Pyruvate [cytosol]. D-glucose transport via PEP:Pyr PTS (periplasm), encoded by k141_57_255.
- D-Glucose [periplasm] + H+ [periplasm] → D-Glucose [cytosol] + H+ [cytosol]. D-glucose transport in via proton symport (periplasm), encoded by k141_102_143 or k141_58_34 or k141_5_99.
- ATP [cytosol] + L-Glutamine [periplasm] + H2O [cytosol] → ADP [cytosol] + L-Glutamine [cytosol] + H+ [cytosol] + Phosphate [cytosol]. L-glutamine transport via ABC system (periplasm) (EC 3.6.3.21), encoded by k141_64_288.
- 4-Aminobutanoate [cytosol] + L-Glutamate [periplasm] ⇌ 4-Aminobutanoate [periplasm] + L-Glutamate [cytosol]. 4-aminobutyrate/glutamate antiport (periplasm), encoded by k141_38_5.
- Glutarate [periplasm] + H+ [periplasm] → Glutarate [cytosol] + H+ [cytosol]. Glutarate reversible transport via symport  periplasm, no gene assigned.
- ATP [cytosol] + L-Glutamate [periplasm] + H2O [cytosol] → ADP [cytosol] + L-Glutamate [cytosol] + H+ [cytosol] + Phosphate [cytosol]. L-glutamate transport via ABC system (periplasm) (EC 3.6.3.21), encoded by k141_44_8 or k141_65_21 or k141_84_63.
- L-Glutamate [periplasm] + H+ [periplasm] → L-Glutamate [cytosol] + H+ [cytosol]. L-glutamate transport via proton symport, reversible (periplasm), encoded by k141_81_22.
- D-Glyceraldehyde [periplasm] ⇌ D-Glyceraldehyde [cytosol]. Glyceraldehyde facilitated diffusion (periplasm), encoded by k141_52_58.
- Glycerol 3-phosphate [periplasm] + Phosphate [cytosol] → Glycerol 3-phosphate [cytosol] + Phosphate [periplasm]. Glycerol-3-phosphate : phosphate antiporter (periplasm), encoded by k141_64_320.
- Glycolate [periplasm] + H+ [periplasm] → Glycolate [cytosol] + H+ [cytosol]. Glycolate transport via proton symport, reversible (periplasm), encoded by k141_65_108.
- Glycerol [cytosol] ⇌ Glycerol [periplasm]. Glycerol transport via channel (periplasm), encoded by k141_52_58 (can also be spontaneous).
- ATP [cytosol] + Reduced glutathione [cytosol] + H2O [cytosol] → ADP [cytosol] + Reduced glutathione [periplasm] + H+ [cytosol] + Phosphate [cytosol]. Glutathione export via ABC system (cytoplasm to periplasm), encoded by k141_38_19 or k141_57_61 or k141_64_45.
- Guanine [periplasm] + H+ [periplasm] → Guanine [cytosol] + H+ [cytosol]. Guanine transport in via proton symport (periplasm), encoded by k141_70_36.
- Guanine [periplasm] ⇌ Guanine [cytosol]. Guanine transport via diffusion (periplasm), encoded by k141_70_36.
- H2O [periplasm] ⇌ H2O [cytosol]. H2O transport via diffusion (periplasm), encoded by k141_52_58 (can also be spontaneous).
- Hydrogen [periplasm] ⇌ Hydrogen [cytosol]. Hydrogen transport diffusion (periplasm), encoded by (k141_90_33 and k141_90_35) (can also be spontaneous).
- Mercury charged 2 [periplasm] → Mercury charged 2 [cytosol]. Mercury  Hg2  transport via diffusion  periplasm to cytoplasm, no gene assigned.
- ATP [cytosol] + H2O [cytosol] + L-Histidine [periplasm] → ADP [cytosol] + H+ [cytosol] + L-Histidine [cytosol] + Phosphate [cytosol]. L-histidine transport via ABC system (periplasm) (EC 3.6.3.21), encoded by k141_5_136 or k141_84_63.
- ATP [cytosol] + H2O [cytosol] + L-Isoleucine [periplasm] → ADP [cytosol] + H+ [cytosol] + L-Isoleucine [cytosol] + Phosphate [cytosol]. L-isoleucine transport via ABC system (periplasm), encoded by k141_110_82 or k141_44_6 or k141_84_63 or (k141_44_6 and k141_57_158) or (k141_44_6 and k141_5_136).
- H+ [periplasm] + Indole [periplasm] → H+ [cytosol] + Indole [cytosol]. Indole transport via proton symport, irreversible (periplasm), encoded by k141_69_29 or (k141_102_11 and k141_69_29) or (k141_18_25 and k141_69_29).
- L-alanine-D-glutamate [periplasm] + H+ [periplasm] → L-alanine-D-glutamate [cytosol] + H+ [cytosol]. L-alanyl-D-glutamate transport in via proton symport (periplasm), encoded by k141_75_60.
- L-alanine-L-glutamate [periplasm] + H+ [periplasm] → L-alanine-L-glutamate [cytosol] + H+ [cytosol]. L-alanyl-L-glutamate transport in via proton symport (periplasm), encoded by k141_75_60.
- H+ [periplasm] + Lactose [cytosol] → H+ [cytosol] + Lactose [periplasm]. Lactose transport via proton aniport (periplasm), encoded by k141_53_168.
- ATP [cytosol] + H2O [cytosol] + L-Leucine [periplasm] → ADP [cytosol] + H+ [cytosol] + L-Leucine [cytosol] + Phosphate [cytosol]. L-leucine transport via ABC system (periplasm), encoded by k141_110_82 or k141_44_6 or k141_5_136 or k141_84_63 or (k141_44_6 and k141_57_158) or (k141_44_6 and k141_5_136).
- H+ [periplasm] + L-Lyxose [periplasm] → H+ [cytosol] + L-Lyxose [cytosol]. L-Lyxose transport via proton symport (periplasm), encoded by k141_64_417.
- H+ [periplasm] + L-Lactate [periplasm] → H+ [cytosol] + L-Lactate [cytosol]. L-lactate reversible transport via proton symport (periplasm), encoded by k141_65_108.
- ATP [cytosol] + H2O [cytosol] + Maltohexaose [periplasm] → ADP [cytosol] + H+ [cytosol] + Maltohexaose [cytosol] + Phosphate [cytosol]. Maltohexaose transport via ABC system (periplasm), encoded by k141_64_466 or k141_65_159.
- ATP [cytosol] + H2O [cytosol] + Maltose [periplasm] → ADP [cytosol] + H+ [cytosol] + Maltose [cytosol] + Phosphate [cytosol]. Maltose transport via ABC system (periplasm) (EC 3.6.3.19), encoded by k141_64_466 or k141_65_159.
- Maltose [periplasm] + Phosphoenolpyruvate [cytosol] → Maltose 6'-phosphate [cytosol] + Pyruvate [cytosol]. Maltose transport via PEP:Pyr PTS (periplasm), encoded by k141_57_255.
- 3 H+ [periplasm] + L-Malate [periplasm] → 3 H+ [cytosol] + L-Malate [cytosol]. Malate transport via proton symport (3 H) (periplasm), encoded by k141_2_379.
- D-Mannose [periplasm] + Phosphoenolpyruvate [cytosol] → D-Mannose 6-phosphate [cytosol] + Pyruvate [cytosol]. D-mannose transport via PEP:Pyr PTS (periplasm), encoded by k141_57_255.
- Methanol [periplasm] ⇌ Methanol [cytosol]. Methanol reversible transport via diffusion (periplasm), spontaneous (no gene).
- H+ [periplasm] + 1-O-methyl-Beta-D-glucuronate [periplasm] → H+ [cytosol] + 1-O-methyl-Beta-D-glucuronate [cytosol]. 1-O-methyl-Beta-D-glucuronate transport via proton symport (periplasm), encoded by k141_2_133.
- ATP [cytosol] + H2O [cytosol] + L-Methionine [periplasm] → ADP [cytosol] + H+ [cytosol] + L-Methionine [cytosol] + Phosphate [cytosol]. L-methionine transport via ABC system (periplasm), encoded by k141_57_293 or k141_84_63 or (k141_57_12 and k141_57_293) or (k141_57_12 and k141_65_145).
- H+ [periplasm] + Magnesium [periplasm] → H+ [cytosol] + Magnesium [cytosol]. Magnesium transport in via proton symport (periplasm), encoded by k141_52_20.
- M-Xylene [periplasm] ⇌ M-Xylene [cytosol]. Passive diffusion, no gene assigned.
- Nitrogen [periplasm] ⇌ Nitrogen [cytosol]. Nitrogen exchange, diffusion (periplasm), no gene assigned.
- H+ [periplasm] + Ammonium [cytosol] → H+ [cytosol] + Ammonium [periplasm]. Ammonia transport out via proton antiport, encoded by k141_57_284.
- ATP [cytosol] + H2O [cytosol] + Nitrate [periplasm] → ADP [cytosol] + H+ [cytosol] + Nitrate [cytosol] + Phosphate [cytosol]. Nitrate transport via ABC system (periplasm) (EC 3.6.3.26), encoded by k141_102_20 or k141_50_1 or k141_64_466.

Subsystem: Transport, Inner Membrane